AGORA2 Acinetobacter baumannii AB 2008 15 71: Pyrimidine synthesis
Organism: Acinetobacter baumannii AB 2008 15 71
9 reactions and 17 genes.

- 2 ATP + L-glutamine + H2O + Bicarbonate -> 2 ADP + Carbamoyl phosphate + L-glutamate + 2 H+ + phosphate in the cytosol. Carbamoyl-Phosphate Synthase (Glutamine-Hydrolysing) (EC 6.3.5.5), encoded by 1221260.3.1130_1.peg or 1221260.3.1131_4.peg.
- L-aspartate + Carbamoyl phosphate -> N-Carbamoyl-L-aspartate + H+ + phosphate in the cytosol. aspartate carbamoyltransferase (EC 2.1.3.2), encoded by 1221260.3.2860_5.peg.
- (S)-dihydroorotate + H2O <-> N-Carbamoyl-L-aspartate + H+ in the cytosol. Dihydroorotase (EC 3.5.2.3), encoded by 1221260.3.2859_6.peg or 1221260.3.2956_6.peg.
- ATP + L-glutamine + H2O + UTP -> ADP + CTP + L-glutamate + 2 H+ + phosphate in the cytosol. CTP Synthase (Glutamine) (EC 6.3.4.2), encoded by 1221260.3.258_19.peg.
- (S)-dihydroorotate + Ubiquinone-8 -> Orotate + Ubiquinol-8 in the cytosol. dihydoorotic acid dehydrogenase (quinone8) (EC 1.3.5.2), encoded by 1221260.3.440_12.peg.
- Orotate + 5-Phospho-alpha-D-ribose 1-diphosphate -> Orotidine 5-phosphate + Diphosphate in the cytosol. Orotidine-5-phosphate pyrophosphate phosphoribosyltransferase (EC 2.4.2.10), encoded by 1221260.3.1521_13.peg.
- H+ + Orotidine 5-phosphate -> CO2 + UMP in the cytosol. Orotidine-5-Phosphate Decarboxylase (EC 4.1.1.23), encoded by 1221260.3.3463_14.peg.
- (S)-dihydroorotate + Menaquinone 8 -> Menaquinol 8 + Orotate in the cytosol. dihydroorotic acid (menaquinone-8) (EC 1.3.5.2), encoded by 1221260.3.440_12.peg.
- alpha-D-Ribose 5-phosphate + uracil <-> H2O + Pseudouridine 5-phosphate in the cytosol. yUMP synthetase (EC 4.2.1.70), encoded by (Acinetobacter_baumannii_AB_2008_15_71__.RAST.CDS.2661 and (Acinetobacter_baumannii_AB_2008_15_71__.RAST.CDS.1411 or Acinetobacter_baumannii_AB_2008_15_71__.RAST.CDS.2219)) or (unknown gene and Acinetobacter_baumannii_AB_2008_15_71__.RAST.CDS.168 and unknown gene and (Acinetobacter_baumannii_AB_2008_15_71__.RAST.CDS.2202 or Acinetobacter_baumannii_AB_2008_15_71__.RAST.CDS.820) and Acinetobacter_baumannii_AB_2008_15_71__.RAST.CDS.142 and Acinetobacter_baumannii_AB_2008_15_71__.RAST.CDS.1388).